1310.8 (emmamglass/Bacterial_Pathogens_GENRE_Database): Amino sugar and nucleotide sugar metabolism
Organism: Streptococcus sobrinus
16 reactions and 17 genes.
The model file names no subsystems; reactions are grouped by the subsystem or pathway that their identifiers have in BiGG, VMH, KEGG or MetaCyc, so a group may be only a fragment of its pathway.
Identifiers like lfe:LAF_1034 are KEGG genes, often of other species, which seem to stand in for this genome's matching genes.

reaction | equation | compartment | EC | gene rule | PMID
rxn02432_c: CDP-4-dehydro-3,6-dideoxy-D-glucose:NAD+ 3-oxydoreductase | CDP-4-dehydro-3,6-dideoxy-D-glucose + H2O + NAD <-> CDP-4-dehydro-6-deoxy-D-glucose + NADH + H+ | cytosol | 1.17.1.1 | lfe:LAF_1034 | -
rxn02433_c: CDP-4-dehydro-3,6-dideoxy-D-glucose:NADP+ 3-oxydoreductase | H2O + NADP + CDP-4-dehydro-3,6-dideoxy-D-glucose <-> NADPH + H+ + CDP-4-dehydro-6-deoxy-D-glucose | cytosol | 1.17.1.1 | lfe:LAF_1034 | -
rxn02285_c: UDP-N-acetylmuramate:NADP+ oxidoreductase | UDP-MurNAc + NADP <-> NADPH + H+ + UDP-N-acetylglucosamine enolpyruvate | cytosol | 1.1.1.158, 1.3.1.98 | ssob:DK181_05390 | -
rxn02284_c: UDP-N-acetylmuramate:NADP+ oxidoreductase | UDP-MurNAc + NAD <-> NADH + H+ + UDP-N-acetylglucosamine enolpyruvate | cytosol | 1.1.1.158, 1.3.1.98 | ssob:DK181_05390 | -
rxn15005_c: chitobiose N-acetylglucosaminohydrolase | Chitobiose + H2O <-> 2 N-Acetyl-beta-D-glucosamine | cytosol | 3.2.1.52 | fbe:FF125_09250 or rbar:AWN76_000305 | -
rxn15155_c: Atp:N-Acetyl-D-Glucosamine 6-Phosphotransferase | ATP + N-Acetyl-beta-D-glucosamine <-> ADP + H+ + N-Acetyl-D-glucosamine 6-phosphate | cytosol | 2.7.1.59 | cgo:Corgl_1762 | -
rxn01484_c: N-Acetyl-D-glucosamine-6-phosphate amidohydrolase | N-Acetyl-D-glucosamine 6-phosphate + H2O <-> Acetate + D-Glucosamine phosphate | cytosol | 3.5.1.25 | ssob:DK181_01980 | -
rxn09401_c: Chitin Amidohydrolase | Chitin + H2O <-> Chitosan + Acetate + H+ | cytosol | 3.5.1.41 | bcr:BCAH187_A1959 | -
rxn15061_c: D-Glucosamine-6-Phosphate Aminohydrolase (Ketol Isomerizing) | D-Glucosamine phosphate + H2O <-> 6-O-phosphonato-beta-D-fructofuranose + NH3 | cytosol | 3.5.99.6 | ssob:DK181_07605 | -
rxn33205_c: Glucosamine-Phosphate N-Acetyltransferase | Acetyl-CoA + D-Glucosamine phosphate -> CoA + H+ + N-Acetyl-D-glucosamine 6-phosphate | cytosol | 2.3.1.4 | nin:NADRNF5_1641 | -
rxn32450_c: Phosphoglucosamine Mutase | D-Glucosamine phosphate <-> D-Glucosamine1-phosphate | cytosol | 5.4.2.10 | ssob:DK181_07105 | -
rxn30020_c: Glucosamine-1-Phosphate N-Acetyltransferase | D-Glucosamine1-phosphate + Acetyl-CoA -> CoA + H+ + N-Acetyl-D-glucosamine1-phosphate | cytosol | 2.3.1.157 | ssob:DK181_08180 | -
rxn30068_c: Udp-N-Acetylglucosamine Diphosphorylase | N-Acetyl-D-glucosamine1-phosphate + UTP <-> PPi + UDP-N-acetylglucosamine | cytosol | 2.7.7.23 | ssob:DK181_08180 | -
rxn00461_c: Phosphoenolpyruvate:Udp-N-Acetyl-D-Glucosamine 1-Carboxyvinyl-Transferase | UDP-N-acetylglucosamine + Phosphoenolpyruvate -> UDP-N-acetylglucosamine enolpyruvate + Phosphate | cytosol | 2.5.1.7 | ssob:DK181_04680 or sox:TM7x_02965 or ske:Sked_13300 or sna:Snas_3182 or ssob:DK181_04370 | -
rxn00297_c: UDP-N-acetyl-D-glucosamine 2-epimerase | UDP-N-acetylglucosamine <-> UDP-N-acetyl-D-mannosamine | cytosol | 5.1.3.14 | - | -
rxn07476_c: Udp-4-Deoxy-4-Formamido-L-Arabinose:Undecaprenyl-Phosphate 4-Deoxy-4-Formamido-L-Arabinosyltransferase | UDP-L-Ara4FN + H+ + Undecaprenylphosphate <-> Undecaprenyl phosphate alpha-L-Ara4FN + UDP | cytosol | 2.4.2.-, 2.7.8.30 | glo:Glov_3635 | -